Purine catabolism in Streptococcus agalactiae BSU442
Subsystem of AGORA2 Streptococcus agalactiae BSU442, a genome-scale metabolic model of Streptococcus agalactiae BSU442, version 2.01. It holds 14 reactions and 16 genes.

reaction | equation | compartment | EC | gene rule | PMID
5AIZCDC: 5aizc decarboxylase | 5-amino-1-(5-phospho-D-ribosyl)imidazole-4-carboxylate + H+ -> 5-amino-1-(5-phospho-D-ribosyl)imidazole + CO2 | cytosol | 4.1.1.21 | (SAG0097_RS114895 and SAG0097_RS114900) or SAG0097_RS114900 or SAG0097_RS114895 | -
5HISAH: 5-Hydroxyisourate amidohydrolase | 5-Hydroxyisourate + H2O <-> 5-Hydroxy-2-oxo-4-ureido-2,5-dihydro-1H-imidazole-5-carboxylate + H+ | cytosol | - | SAG0097_RS117975 or WP_000275479.1 | -
ADA: Adenosine Deaminase | Adenosine + H2O + H+ -> Inosine + Ammonium | cytosol | 3.5.4.4 | WP_000189636.1 or SAG0097_RS112045 | -
PUNP5: Purine-Nucleoside Phosphorylase (Inosine) | Inosine + phosphate <-> Hypoxanthine + alpha-D-Ribose 1-phosphate | cytosol | 2.4.2.1, 2.4.2.15 | (SAG0097_RS117430 or SAG0097_RS117440) or (WP_000173383.1 or deoD [WP_000022113.1]) | -
PUNP6: Purine-Nucleoside Phosphorylase (Deoxyinosine) | Deoxyinosine + phosphate <-> 2-Deoxy-D-ribose 1-phosphate + Hypoxanthine | cytosol | 2.4.2.1, 2.4.2.4 | (SAG0097_RS117430 or SAG0097_RS117440) or (deoD [WP_000022113.1] or WP_000173383.1) | -
PUNP2: Purine-Nucleoside Phosphorylase (Deoxyadenosine) | 2-deoxyadenosine + phosphate <-> 2-Deoxy-D-ribose 1-phosphate + Adenine | cytosol | 2.4.2.1 | (SAG0097_RS117440 or SAG0097_RS117430) or (deoD [WP_000022113.1] or WP_000173383.1) | -
PUNP4: Purine-Nucleoside Phosphorylase (Deoxyguanosine) | Deoxyguanosine + phosphate <-> 2-Deoxy-D-ribose 1-phosphate + Guanine | cytosol | 2.4.2.1, 2.4.2.4 | (SAG0097_RS117430 or SAG0097_RS117440) or (WP_000173383.1 or deoD [WP_000022113.1]) | -
GUAD: Guanine Deaminase | Guanine + H2O + H+ -> Ammonium + Xanthine | cytosol | 3.5.4.3 | WP_000189636.1 or SAG0097_RS112045 | -
XNTHNH: Xanthine hydrolysis | H2O + Xanthine <-> 5-Ureido-4-imidazole carboxylate + H+ | cytosol | - | SAG0097_RS115525 | -
XPPT: xanthine phosphoribosyltransferase | 5-Phospho-alpha-D-ribose 1-diphosphate + Xanthine -> Diphosphate + Xanthosine 5-phosphate | cytosol | 2.4.2.22, 2.4.2.8 | (SAG0097_RS117100 or hpt [WP_000892188.1]) or (SAG0097_RS119580 or QOR44_RS05425 [WP_000770389.1]) | -
PUNP3: Purine-Nucleoside Phosphorylase (Guanosine) | Guanosine + phosphate <-> Guanine + alpha-D-Ribose 1-phosphate | cytosol | 2.4.2.1, 2.4.2.15 | (SAG0097_RS117430 or SAG0097_RS117440) or (deoD [WP_000022113.1] or WP_000173383.1) | -
PNSDOPRT: Purine nucleoside:orthophosphate ribosyltransferase | Nebularine + phosphate <-> Purine + alpha-D-Ribose 1-phosphate | cytosol | - | WP_000173383.1 or deoD [WP_000022113.1] | -
FGLYH: N-Formiminoglycine hydroxylase | N-Formimidoylglycine <-> 4-Imidazolone + H2O + H+ | cytosol | - | SAG0097_RS115525 | -
NTD11: 5-Nucleotidase (IMP) | H2O + IMP -> Inosine + phosphate | cytosol | 3.1.3.5, 3.1.3.99 | SAG0097_RS112330 | -